blankName (saracardoso/Metabolic_Models): Glycerolipid metabolism
Organism: Homo sapiens
74 reactions and 66 genes.

1. MAR00453, EC 1.1.1.1, 1.1.1.2, 1.1.1.21, 1.1.1.72
   glyceraldehyde + H+ + NADPH ⇌ glycerol + NADP+  (cytosol)
   Genes: AKR1B1 or AKR1A1 or ADH6 or ADH1A or ADH7 or ADH1B or ADH5 or AKR1B10 or ADH4 or ADH1C
   Evidence: PMID 11716357, 6753936, 6815419, 8916913, 9693960

2. MAR00456, EC 1.2.1.3
   glyceraldehyde + H2O + NAD+ → glycerate + 2 H+ + NADH  (cytosol)
   Genes: ALDH3A2 or ALDH2 or ALDH1B1 or ALDH9A1 or ALDH7A1
   Evidence: PMID 12705826, 170276, 6189823, 6285247, 8155713 Closed in the default model.

3. MAR00458, EC 1.1.1.1, 1.1.1.2, 1.1.1.21, 1.1.1.72
   glycerol + NADP+ → glyceraldehyde + H+ + NADPH  (mitochondria)
   Genes: AKR1B1 or AKR1A1 or ADH6 or ADH1A or ADH7 or ADH1B or ADH5 or AKR1B10 or ADH4 or ADH1C
   Evidence: PMID 11716357, 6753936, 6815419, 8916913, 9693960 Closed in the default model.

4. MAR00459, EC 1.2.1.3
   glyceraldehyde + H2O + NAD+ → glycerate + 2 H+ + NADH  (mitochondria)
   Genes: ALDH3A2 or ALDH2 or ALDH1B1 or ALDH9A1 or ALDH7A1
   Evidence: PMID 12705826, 170276, 6189823, 6285247, 8155713 Closed in the default model.

5. MAR00486, EC 2.3.1.15
   lauroyl-CoA + sn-glycerol-3-phosphate → 1-acylglycerol-3P-laur + CoA  (cytosol)
   Genes: GPAM or GPAT3 or GPAT4 or GPAT2
   Evidence: PMID 12573444, 17170135, 17389595 Closed in the default model.

6. MAR00487, EC 2.3.1.15
   sn-glycerol-3-phosphate + tridecanoyl-CoA → 1-acylglycerol-3P-tridec + CoA  (cytosol)
   Genes: GPAM or GPAT3 or GPAT4 or GPAT2
   Evidence: PMID 12573444, 17170135, 17389595 Closed in the default model.

7. MAR00488, EC 2.3.1.15
   myristoyl-CoA + sn-glycerol-3-phosphate → 1-acylglycerol-3P-myrist + CoA  (cytosol)
   Genes: GPAM or GPAT3 or GPAT4 or GPAT2
   Evidence: PMID 12573444, 17170135, 17389595 Closed in the default model.

8. MAR00489, EC 2.3.1.15
   (9E)-tetradecenoyl-CoA + sn-glycerol-3-phosphate → 1-acylglycerol-3P-9-tetrade + CoA  (cytosol)
   Genes: GPAM or GPAT3 or GPAT4 or GPAT2
   Evidence: PMID 12573444, 17170135, 17389595 Closed in the default model.

9. MAR00490, EC 2.3.1.15
   (7Z)-tetradecenoyl-CoA + sn-glycerol-3-phosphate → 1-acylglycerol-3P-7-tetrade + CoA  (cytosol)
   Genes: GPAM or GPAT3 or GPAT4 or GPAT2
   Evidence: PMID 12573444, 17170135, 17389595 Closed in the default model.

10. MAR00491, EC 2.3.1.15
   5-tetradecenoyl-CoA + sn-glycerol-3-phosphate → 1-acylglycerol-3P-5-tetrade + CoA  (cytosol)
   Genes: GPAM or GPAT3 or GPAT4 or GPAT2
   Evidence: PMID 12573444, 17170135, 17389595 Closed in the default model.

11. MAR00492, EC 2.3.1.15
   pentadecanoyl-CoA + sn-glycerol-3-phosphate → 1-acylglycerol-3P-pentade + CoA  (cytosol)
   Genes: GPAM or GPAT3 or GPAT4 or GPAT2
   Evidence: PMID 12573444, 17170135, 17389595 Closed in the default model.

12. MAR00493, EC 2.3.1.15
   palmitoyl-CoA + sn-glycerol-3-phosphate → 1-acylglycerol-3P-palm + CoA  (cytosol)
   Genes: GPAM or GPAT3 or GPAT4 or GPAT2
   Evidence: PMID 12573444, 17170135, 17389595 Closed in the default model.

13. MAR00494, EC 2.3.1.15
   palmitoleoyl-CoA + sn-glycerol-3-phosphate → 1-acylglycerol-3P-palmn + CoA  (cytosol)
   Genes: GPAM or GPAT3 or GPAT4 or GPAT2
   Evidence: PMID 12573444, 17170135, 17389595 Closed in the default model.

14. MAR00495, EC 2.3.1.15
   7-hexadecenoyl-CoA + sn-glycerol-3-phosphate → 1-acylglycerol-3P-7-hexade + CoA  (cytosol)
   Genes: GPAM or GPAT3 or GPAT4 or GPAT2
   Evidence: PMID 12573444, 17170135, 17389595 Closed in the default model.

15. MAR00496, EC 2.3.1.15
   heptadecanoyl-CoA + sn-glycerol-3-phosphate → 1-acylglycerol-3P-heptade + CoA  (cytosol)
   Genes: GPAM or GPAT3 or GPAT4 or GPAT2
   Evidence: PMID 12573444, 17170135, 17389595 Closed in the default model.

16. MAR00497, EC 2.3.1.15
   (10Z)-heptadecenoyl-CoA + sn-glycerol-3-phosphate → 1-acylglycerol-3P-10-heptade + CoA  (cytosol)
   Genes: GPAM or GPAT3 or GPAT4 or GPAT2
   Evidence: PMID 12573444, 17170135, 17389595 Closed in the default model.

17. MAR00498, EC 2.3.1.15
   9-heptadecenoyl-CoA + sn-glycerol-3-phosphate → 1-acylglycerol-3P-9-heptade + CoA  (cytosol)
   Genes: GPAM or GPAT3 or GPAT4 or GPAT2
   Evidence: PMID 12573444, 17170135, 17389595 Closed in the default model.

18. MAR00499, EC 2.3.1.15
   sn-glycerol-3-phosphate + stearoyl-CoA → 1-acylglycerol-3P-stea + CoA  (cytosol)
   Genes: GPAM or GPAT3 or GPAT4 or GPAT2
   Evidence: PMID 12573444, 17170135, 17389595 Closed in the default model.

19. MAR00500, EC 2.3.1.15
   (13Z)-octadecenoyl-CoA + sn-glycerol-3-phosphate → 1-acylglycerol-3P-13-octade + CoA  (cytosol)
   Genes: GPAM or GPAT3 or GPAT4 or GPAT2
   Evidence: PMID 12573444, 17170135, 17389595 Closed in the default model.

20. MAR00501, EC 2.3.1.15
   cis-vaccenoyl-CoA + sn-glycerol-3-phosphate → 1-acylglycerol-3P-cis-vac + CoA  (cytosol)
   Genes: GPAM or GPAT3 or GPAT4 or GPAT2
   Evidence: PMID 12573444, 17170135, 17389595 Closed in the default model.

21. MAR00502, EC 2.3.1.15
   oleoyl-CoA + sn-glycerol-3-phosphate → 1-acylglycerol-3P-ol + CoA  (cytosol)
   Genes: GPAM or GPAT3 or GPAT4 or GPAT2
   Evidence: PMID 12573444, 17170135, 17389595 Closed in the default model.

22. MAR00503, EC 2.3.1.15
   (9E)-octadecenoyl-CoA + sn-glycerol-3-phosphate → 1-acylglycerol-3P-9-octade + CoA  (cytosol)
   Genes: GPAM or GPAT3 or GPAT4 or GPAT2
   Evidence: PMID 12573444, 17170135, 17389595 Closed in the default model.

23. MAR00504, EC 2.3.1.15
   (7Z)-octadecenoyl-CoA + sn-glycerol-3-phosphate → 1-acylglycerol-3P-7-octade + CoA  (cytosol)
   Genes: GPAM or GPAT3 or GPAT4 or GPAT2
   Evidence: PMID 12573444, 17170135, 17389595 Closed in the default model.

24. MAR00505, EC 2.3.1.15
   (6Z,9Z)-octadecadienoyl-CoA + sn-glycerol-3-phosphate → 1-acylglycerol-3P-6,9-octa + CoA  (cytosol)
   Genes: GPAM or GPAT3 or GPAT4 or GPAT2
   Evidence: PMID 12573444, 17170135, 17389595 Closed in the default model.

25. MAR00506, EC 2.3.1.15
   nonadecanoyl-CoA + sn-glycerol-3-phosphate → 1-acylglycerol-3P-nanode + CoA  (cytosol)
   Genes: GPAM or GPAT3 or GPAT4 or GPAT2 Closed in the default model.

26. MAR00507, EC 2.3.1.15
   eicosanoyl-CoA + sn-glycerol-3-phosphate → 1-acylglycerol-3P-eico + CoA  (cytosol)
   Genes: GPAM or GPAT3 or GPAT4 or GPAT2
   Evidence: PMID 12573444, 17170135, 17389595 Closed in the default model.

27. MAR00508, EC 2.3.1.15
   (13Z)-eicosenoyl-CoA + sn-glycerol-3-phosphate → 1-acylglycerol-3P-13-eicose + CoA  (cytosol)
   Genes: GPAM or GPAT3 or GPAT4 or GPAT2
   Evidence: PMID 12573444, 17170135, 17389595 Closed in the default model.

28. MAR00509, EC 2.3.1.15
   (11Z)-eicosenoyl-CoA + sn-glycerol-3-phosphate → 1-acylglycerol-3P-11-eico + CoA  (cytosol)
   Genes: GPAM or GPAT3 or GPAT4 or GPAT2
   Evidence: PMID 12573444, 17170135, 17389595 Closed in the default model.

29. MAR00510, EC 2.3.1.15
   9-eicosenoyl-CoA + sn-glycerol-3-phosphate → 1-acylglycerol-3P-9-eicose + CoA  (cytosol)
   Genes: GPAM or GPAT3 or GPAT4 or GPAT2
   Evidence: PMID 12573444, 17170135, 17389595 Closed in the default model.

30. MAR00511, EC 2.3.1.15
   (8Z,11Z)-eicosadienoyl-CoA + sn-glycerol-3-phosphate → 1-acylglycerol-3P-8,11-eico + CoA  (cytosol)
   Genes: GPAM or GPAT3 or GPAT4 or GPAT2
   Evidence: PMID 12573444, 17170135, 17389595 Closed in the default model.

31. MAR00512, EC 2.3.1.15
   (5Z,8Z,11Z)-eicosatrienoyl-CoA + sn-glycerol-3-phosphate → 1-acylglycerol-3P-5,8,11-eico + CoA  (cytosol)
   Genes: GPAM or GPAT3 or GPAT4 or GPAT2
   Evidence: PMID 12573444, 17170135, 17389595 Closed in the default model.

32. MAR00513, EC 2.3.1.15
   heneicosanoyl-CoA + sn-glycerol-3-phosphate → 1-acylglycerol-3P-heneico + CoA  (cytosol)
   Genes: GPAM or GPAT3 or GPAT4 or GPAT2 Closed in the default model.

33. MAR00514, EC 2.3.1.15
   docosanoyl-CoA + sn-glycerol-3-phosphate → 1-acylglycerol-3P-docosa + CoA  (cytosol)
   Genes: GPAM or GPAT3 or GPAT4 or GPAT2
   Evidence: PMID 12573444, 17170135, 17389595 Closed in the default model.

34. MAR00515, EC 2.3.1.15
   (13Z)-docosenoyl-CoA + sn-glycerol-3-phosphate → 1-acylglycerol-3P-13-docose + CoA  (cytosol)
   Genes: GPAM or GPAT3 or GPAT4 or GPAT2
   Evidence: PMID 12573444, 17170135, 17389595 Closed in the default model.

35. MAR00516, EC 2.3.1.15
   (11Z)-docosenoyl-CoA + sn-glycerol-3-phosphate → 1-acylglycerol-3P-11-docose + CoA  (cytosol)
   Genes: GPAM or GPAT3 or GPAT4 or GPAT2
   Evidence: PMID 12573444, 17170135, 17389595 Closed in the default model.

36. MAR00517, EC 2.3.1.15
   sn-glycerol-3-phosphate + tricosanoyl-CoA → 1-acylglycerol-3P-trico + CoA  (cytosol)
   Genes: GPAM or GPAT3 or GPAT4 or GPAT2
   Evidence: PMID 12573444, 17170135, 17389595 Closed in the default model.

37. MAR00518, EC 2.3.1.15
   sn-glycerol-3-phosphate + tetracosanoyl-CoA → 1-acylglycerol-3P-tetraco + CoA  (cytosol)
   Genes: GPAM or GPAT3 or GPAT4 or GPAT2
   Evidence: PMID 12573444, 17170135, 17389595 Closed in the default model.

38. MAR00519, EC 2.3.1.15
   (15Z)-tetracosenoyl-CoA + sn-glycerol-3-phosphate → 1-acylglycerol-3P-15-tetra + CoA  (cytosol)
   Genes: GPAM or GPAT3 or GPAT4 or GPAT2
   Evidence: PMID 12573444, 17170135, 17389595 Closed in the default model.

39. MAR00520, EC 2.3.1.15
   hexacosanoyl-CoA + sn-glycerol-3-phosphate → 1-acylglycerol-3P-hexacosa + CoA  (cytosol)
   Genes: GPAM or GPAT3 or GPAT4 or GPAT2
   Evidence: PMID 12573444, 17170135, 17389595 Closed in the default model.

40. MAR00521, EC 2.3.1.15
   hexacosenoyl-CoA + sn-glycerol-3-phosphate → 1-acylglycerol-3P-hexecose + CoA  (cytosol)
   Genes: GPAM or GPAT3 or GPAT4 or GPAT2
   Evidence: PMID 12573444, 17170135, 17389595 Closed in the default model.

41. MAR00522, EC 2.3.1.15
   linolenoyl-CoA + sn-glycerol-3-phosphate → 1-acylglycerol-3P-linolen + CoA  (cytosol)
   Genes: GPAM or GPAT3 or GPAT4 or GPAT2
   Evidence: PMID 12573444, 17170135, 17389595 Closed in the default model.

42. MAR00523, EC 2.3.1.15
   (6Z,9Z,12Z,15Z)-octadecatetraenoyl-CoA + sn-glycerol-3-phosphate → 1-acylglycerol-3P-6,9,12,15-octa + CoA  (cytosol)
   Genes: GPAM or GPAT3 or GPAT4 or GPAT2
   Evidence: PMID 12573444, 17170135, 17389595 Closed in the default model.

43. MAR00524, EC 2.3.1.15
   (8Z,11Z,14Z,17Z)-eicosatetraenoyl-CoA + sn-glycerol-3-phosphate → 1-acylglycerol-3P-8,11,14,17-eico + CoA  (cytosol)
   Genes: GPAM or GPAT3 or GPAT4 or GPAT2
   Evidence: PMID 12573444, 17170135, 17389595 Closed in the default model.

44. MAR00525, EC 2.3.1.15
   (5Z,8Z,11Z,14Z,17Z)-eicosapentaenoyl-CoA + sn-glycerol-3-phosphate → 1-acylglycerol-3P-5,8,11,14,17-eico + CoA  (cytosol)
   Genes: GPAM or GPAT3 or GPAT4 or GPAT2
   Evidence: PMID 12573444, 17170135, 17389595 Closed in the default model.

45. MAR00526, EC 2.3.1.15
   (7Z,10Z,13Z,16Z,19Z)-docosapentaenoyl-CoA + sn-glycerol-3-phosphate → 1-acylglycerol-3P-7,10,13,16,19-docosa + CoA  (cytosol)
   Genes: GPAM or GPAT3 or GPAT4 or GPAT2
   Evidence: PMID 12573444, 17170135, 17389595 Closed in the default model.

46. MAR00527, EC 2.3.1.15
   (9Z,12Z,15Z,18Z,21Z)-tetracosapentaenoyl-CoA + sn-glycerol-3-phosphate → 1-acylglycerol-3P-9,12,15,18,21-tetra + CoA  (cytosol)
   Genes: GPAM or GPAT3 or GPAT4 or GPAT2
   Evidence: PMID 12573444, 17170135, 17389595 Closed in the default model.

47. MAR00528, EC 2.3.1.15
   (6Z,9Z,12Z,15Z,18Z,21Z)-tetracosahexaenoyl-CoA + sn-glycerol-3-phosphate → 1-acylglycerol-3P-6,9,12,15,18,21-tetra + CoA  (cytosol)
   Genes: GPAM or GPAT3 or GPAT4 or GPAT2
   Evidence: PMID 12573444, 17170135, 17389595 Closed in the default model.

48. MAR00529, EC 2.3.1.15
   (4Z,7Z,10Z,13Z,16Z,19Z)-docosahexaenoyl-CoA + sn-glycerol-3-phosphate → 1-acylglycerol-3P-4,7,10,13,16,19-doco + CoA  (cytosol)
   Genes: GPAM or GPAT3 or GPAT4 or GPAT2
   Evidence: PMID 12573444, 17170135, 17389595 Closed in the default model.

49. MAR00530, EC 2.3.1.15
   (11Z,14Z,17Z)-eicosatrienoyl-CoA + sn-glycerol-3-phosphate → 1-acylglycerol-3P-11,14,17-eico + CoA  (cytosol)
   Genes: GPAM or GPAT3 or GPAT4 or GPAT2
   Evidence: PMID 12573444, 17170135, 17389595 Closed in the default model.

50. MAR00531, EC 2.3.1.15
   13,16,19-docosatrienoyl-CoA + sn-glycerol-3-phosphate → 1-acylglycerol-3P-13,16,19-doco + CoA  (cytosol)
   Genes: GPAM or GPAT3 or GPAT4 or GPAT2
   Evidence: PMID 12573444, 17170135, 17389595 Closed in the default model.

51. MAR00532, EC 2.3.1.15
   10,13,16,19-docosatetraenoyl-CoA + sn-glycerol-3-phosphate → 1-acylglycerol-3P-10,13,16,19-doco + CoA  (cytosol)
   Genes: GPAM or GPAT3 or GPAT4 or GPAT2
   Evidence: PMID 12573444, 17170135, 17389595 Closed in the default model.

52. MAR00533, EC 2.3.1.15
   12,15,18,21-tetracosatetraenoyl-CoA + sn-glycerol-3-phosphate → 1-acylglycerol-3P-12,15,18,21-tetra + CoA  (cytosol)
   Genes: GPAM or GPAT3 or GPAT4 or GPAT2
   Evidence: PMID 12573444, 17170135, 17389595 Closed in the default model.

53. MAR00534, EC 2.3.1.15
   linoleoyl-CoA + sn-glycerol-3-phosphate → 1-acylglycerol-3P-lin + CoA  (cytosol)
   Genes: GPAM or GPAT3 or GPAT4 or GPAT2
   Evidence: PMID 12573444, 17170135, 17389595 Closed in the default model.

54. MAR00535, EC 2.3.1.15
   gamma-linolenoyl-CoA + sn-glycerol-3-phosphate → 1-acylglycerol-3P-gamma-lin + CoA  (cytosol)
   Genes: GPAM or GPAT3 or GPAT4 or GPAT2
   Evidence: PMID 12573444, 17170135, 17389595 Closed in the default model.

55. MAR00536, EC 2.3.1.15
   dihomo-gamma-linolenoyl-CoA + sn-glycerol-3-phosphate → 1-acylglycerol-3P-dihomo-gamma + CoA  (cytosol)
   Genes: GPAM or GPAT3 or GPAT4 or GPAT2
   Evidence: PMID 12573444, 17170135, 17389595 Closed in the default model.

56. MAR00537, EC 2.3.1.15
   arachidonyl-CoA + sn-glycerol-3-phosphate → 1-acylglycerol-3P-arach + CoA  (cytosol)
   Genes: GPAM or GPAT3 or GPAT4 or GPAT2
   Evidence: PMID 12573444, 17170135, 17389595 Closed in the default model.

57. MAR00538, EC 2.3.1.15
   (7Z,10Z,13Z,16Z)-docosatetraenoyl-CoA + sn-glycerol-3-phosphate → 1-acylglycerol-3P-7,10,13,16-docosa + CoA  (cytosol)
   Genes: GPAM or GPAT3 or GPAT4 or GPAT2
   Evidence: PMID 12573444, 17170135, 17389595 Closed in the default model.

58. MAR00539, EC 2.3.1.15
   (9Z,12Z,15Z,18Z)-tetracosatetraenoyl-CoA + sn-glycerol-3-phosphate → 1-acylglycerol-3P-9,12,15,18-tetraco + CoA  (cytosol)
   Genes: GPAM or GPAT3 or GPAT4 or GPAT2
   Evidence: PMID 12573444, 17170135, 17389595 Closed in the default model.

59. MAR00540, EC 2.3.1.15
   (6Z,9Z,12Z,15Z,18Z)-tetracosapentaenoyl-CoA + sn-glycerol-3-phosphate → 1-acylglycerol-3P-6,9,12,15,18-tetraco + CoA  (cytosol)
   Genes: GPAM or GPAT3 or GPAT4 or GPAT2
   Evidence: PMID 12573444, 17170135, 17389595 Closed in the default model.

60. MAR00541, EC 2.3.1.15
   (4Z,7Z,10Z,13Z,16Z)-docosapentaenoyl-CoA + sn-glycerol-3-phosphate → 1-acylglycerol-3P-4,7,10,13,16-docosa + CoA  (cytosol)
   Genes: GPAM or GPAT3 or GPAT4 or GPAT2
   Evidence: PMID 12573444, 17170135, 17389595 Closed in the default model.

61. MAR00542, EC 2.3.1.15
   (11Z,14Z)-eicosadienoyl-CoA + sn-glycerol-3-phosphate → 1-acylglycerol-3P-11,14-eicosa + CoA  (cytosol)
   Genes: GPAM or GPAT3 or GPAT4 or GPAT2
   Evidence: PMID 12573444, 17170135, 17389595 Closed in the default model.

62. MAR00543, EC 2.3.1.15
   (13Z,16Z)-docosadienoyl-CoA + sn-glycerol-3-phosphate → 1-acylglycerol-3P-13,16-docosa + CoA  (cytosol)
   Genes: GPAM or GPAT3 or GPAT4 or GPAT2
   Evidence: PMID 12573444, 17170135, 17389595 Closed in the default model.

63. MAR00544, EC 2.3.1.15
   10,13,16-docosatrienoyl-CoA + sn-glycerol-3-phosphate → 1-acylglycerol-3P-10,13,16-docosa + CoA  (cytosol)
   Genes: GPAM or GPAT3 or GPAT4 or GPAT2
   Evidence: PMID 12573444, 17170135, 17389595 Closed in the default model.

64. MAR00673, EC 2.7.1.94
   1-acylglycerol-LD-TG1 pool + ATP → ADP + H+ + 1-acylglycerol-3P pool  (cytosol)
   Genes: AGK

65. MAR00588, EC 2.3.1.51
   1-acylglycerol-3P pool + acyl-CoA pool → CoA + phosphatidate-LD-TAG pool  (cytosol)
   Genes: ABHD5 or AGPAT4 or MBOAT2 or AGPAT5 or AGPAT3 or AGPAT2 or MBOAT1 or LCLAT1 or AGPAT1
   Evidence: PMID 16620771 Closed in the default model.

66. MAR00596, EC 3.1.3.4
   H2O + phosphatidate-LD-TAG pool → 1,2-diacylglycerol-LD-TAG pool + Pi  (cytosol)
   Genes: PLPP1 or LPIN2 or PLPPR2 or PLPPR4 or PLPPR3 or LPIN3 or LPIN1 or PLPP2 or PLPP5 or PLPP3 or PLPP4
   Evidence: PMID 15258914, 8403799 Closed in the default model.

67. MAR00674, EC 2.7.1.94
   1-acylglycerol-LD-PC pool + ATP → ADP + H+ + 1-acylglycerol-3P pool  (cytosol)
   Genes: AGK

68. MAR00675, EC 2.7.1.94
   1-acylglycerol-LD-PE pool + ATP → ADP + H+ + 1-acylglycerol-3P pool  (cytosol)
   Genes: AGK

69. MAR00676, EC 2.7.1.94
   1-acylglycerol-LD-PS pool + ATP → ADP + H+ + 1-acylglycerol-3P pool  (cytosol)
   Genes: AGK

70. MAR00677, EC 2.7.1.94
   1-acylglycerol-LD-PI pool + ATP → ADP + H+ + 1-acylglycerol-3P pool  (cytosol)
   Genes: AGK

71. MAR00678, EC 2.7.1.94
   1-acylglycerol-LD-SM pool + ATP → ADP + H+ + 1-acylglycerol-3P pool  (cytosol)
   Genes: AGK

72. MAR04296, EC 4.2.3.2
   ethanolamine-phosphate + H2O → acetaldehyde + H+ + NH3 + Pi  (cytosol)
   Genes: ETNPPL
   Evidence: PMID 5498429 Closed in the default model.

73. MAR04390, EC 3.1.3.1
   DHAP + H2O → glycerone + Pi  (extracellular)
   Genes: ALPL or ALPP or ALPG or ALPI
   Evidence: PMID 1730777, 3042787 Closed in the default model.

74. MAR05254, EC 3.1.1.4
   H2O + PC-LD pool → 2-lysolecithin pool + H+ + fatty acid pool  (lysosome)
   Genes: PLA2G10 or PLA2G3 or PLA2G4C or PLA2G4A or PLA2G2D or PLA2G12A or PLA2G5 or PLA2G12B or PLA2G2F or PLA2G4D or PLB1 or PLA2G4F or JMJD7-PLA2G4B or PLA2G1B or PLAAT3 or PLA2G6 or PLA2G2C or PLA2G4E or PLA2G2A or PLA2G2E or PLA2G4B
   Evidence: PMID 11275266, 14744027, 7356635 Closed in the default model.

Genes: AKR1B1, AKR1A1, ADH6, ADH1A, ADH7, ADH1B, ADH5, AKR1B10, ADH4, ADH1C, ALDH3A2, ALDH2, ALDH1B1, ALDH9A1, ALDH7A1, GPAM, GPAT3, GPAT4, GPAT2, ABHD5, AGPAT4, MBOAT2, AGPAT5, AGPAT3, AGPAT2, MBOAT1, LCLAT1, AGPAT1, PLPP1, LPIN2, PLPPR2, PLPPR4, PLPPR3, LPIN3, LPIN1, PLPP2, PLPP5, PLPP3, PLPP4, AGK, ETNPPL, ALPL, ALPP, ALPG, ALPI, PLA2G10, PLA2G3, PLA2G4C, PLA2G4A, PLA2G2D, PLA2G12A, PLA2G5, PLA2G12B, PLA2G2F, PLA2G4D, PLB1, PLA2G4F, JMJD7-PLA2G4B, PLA2G1B, PLAAT3, PLA2G6, PLA2G2C, PLA2G4E, PLA2G2A, PLA2G2E, PLA2G4B